Blood group biosynthesis in Homo sapiens
Subsystem of blankName (saracardoso/Metabolic_Models), a genome-scale metabolic model of Homo sapiens. It holds 49 reactions and 16 genes.

reaction | equation | compartment | EC | gene rule | PMID
MAR08275 | LacCer pool + UDP-N-acetylglucosamine → H+ + lc3Cer + UDP | Golgi apparatus | 2.4.1.206 | B3GNT5 | -
MAR08276 | lc3Cer + UDP-galactose → H+ + lc4Cer + UDP | Golgi apparatus | 2.4.1.- | B3GALT5 | -
MAR08262 | GDP-L-fucose + lc4Cer → GDP + H+ + type I H glycolipid | Golgi apparatus | 2.4.1.69 | FUT1 or FUT2 | -
MAR08263 | type I H glycolipid + UDP-N-acetyl-D-galactosamine → H+ + type I A glycolipid + UDP | Golgi apparatus | - | ABO | - Closed in the default model.
MAR08264 | GDP-L-fucose + type I A glycolipid → fucacgalfucgalacglcgalgluside heparan sulfate + GDP + H+ | Golgi apparatus | 2.4.1.65 | FUT5 or FUT6 or FUT3 | - Closed in the default model.
MAR08267 | type I H glycolipid + UDP-galactose → H+ + type I B glycolipid + UDP | Golgi apparatus | 2.4.1.40 | ABO | - Closed in the default model.
MAR08268 | GDP-L-fucose + type I B glycolipid → fucgalfucgalacglcgalgluside heparan sulfate + GDP + H+ | Golgi apparatus | 2.4.1.65 | FUT5 or FUT6 or FUT3 | - Closed in the default model.
MAR08271 | GDP-L-fucose + type I H glycolipid → GDP + glycolipid + H+ | Golgi apparatus | 2.4.1.65 | FUT5 or FUT6 or FUT3 | - Closed in the default model.
Fucosyltransferase 3 (Galactoside 3 (4)-L-Fucosyltransferase, Lewis Blood Group Included) 1 | GDP-L-fucose + type I H glycolipid → GDP + H+ + Leb Glycolipid | Golgi apparatus | 2.4.1.65 | FUT3 | 12424536, 12493760, 1977660
MAR08318 | CMP-N-acetylneuraminate + lc4Cer → acngalacglcgalgluside heparan sulfate + CMP + H+ | Golgi apparatus | 2.4.99.6 | ST3GAL4 or ST3GAL3 | -
MAR08319 | acngalacglcgalgluside heparan sulfate + GDP-L-fucose → GDP + H+ + IV3Neu5Ac,III4Fuc-Lc4Cer | Golgi apparatus | - | FUT3 | -
MAR08277 | lc3Cer + UDP-galactose → H+ + lactoneotetraosylceramide + UDP | Golgi apparatus | 2.4.1.- | B3GNT3 | -
MAR08278 | lactoneotetraosylceramide + UDP-N-acetylglucosamine → H+ + nLc5Cer + UDP | Golgi apparatus | 2.4.1.- | B3GNT2 | -
MAR08279 | nLc5Cer [Golgi apparatus] + UDP-galactose [Golgi apparatus] → H+ [Golgi apparatus] + nLc6Cer [cytosol] + UDP [Golgi apparatus] | several | 2.4.1.- | B3GNT3 | - Closed in the default model.
UDP-GlcNac:Betagal Beta-1, 3-N-Acetylglucosaminyltransferase 3, Golgi Apparatus | nLc5Cer + UDP-galactose → H+ + nLc6Cer + UDP | Golgi apparatus | - | B3GNT3 | 10072769
MAR08291 | GDP-L-fucose + nLc6Cer → GDP + H+ + VI2Fuc-nLc6 | Golgi apparatus | 2.4.1.69 | FUT1 or FUT2 | - Closed in the default model.
MAR08292 | UDP-N-acetyl-D-galactosamine + VI2Fuc-nLc6 → acgalfucgalacglcgal14acglcgalgluside heparan sulfate + H+ + UDP | Golgi apparatus | 2.4.1.40 | ABO | - Closed in the default model.
MAR08293 | acgalfucgalacglcgal14acglcgalgluside heparan sulfate + UDP-galactose → galacgalfucgalacglcgal14acglcgalgluside heparan sulfate + H+ + UDP | Golgi apparatus | 2.4.1.- | B3GNT3 | - Closed in the default model.
MAR08294 | galacgalfucgalacglcgal14acglcgalgluside heparan sulfate + GDP-L-fucose → fucgalacgalfucgalacglcgal14acglcgalgluside heparan sulfate + GDP + H+ | Golgi apparatus | 2.4.1.69 | FUT1 or FUT2 | - Closed in the default model.
MAR08295 | fucgalacgalfucgalacglcgal14acglcgalgluside heparan sulfate + UDP-N-acetyl-D-galactosamine → H+ + type IIIAb + UDP | Golgi apparatus | 2.4.1.40 | ABO | - Closed in the default model.
MAR08298 | UDP-galactose + VI2Fuc-nLc6 → galfucgalacglcgal14acglcgalgluside heparan sulfate + H+ + UDP | Golgi apparatus | 2.4.1.40 | ABO | - Closed in the default model.
MAR08330 | GDP-L-fucose + VI2Fuc-nLc6 → fucfucgalacglcgal14acglcgalgluside heparan sulfate + GDP + H+ | Golgi apparatus | 2.4.1.- | FUT9 | - Closed in the default model.
MAR08331 | fucfucgalacglcgal14acglcgalgluside heparan sulfate + GDP-L-fucose → fucfucfucgalacglcgal14acglcgalgluside heparan sulfate + GDP + H+ | Golgi apparatus | 2.4.1.- | FUT9 | - Closed in the default model.
MAR08305 | nLc6Cer + UDP-N-acetylglucosamine → H+ + nLc7Cer + UDP | Golgi apparatus | - | B3GNT2 | -
MAR08306 | nLc7Cer + UDP-galactose → H+ + nLc8Cer + UDP | Golgi apparatus | 2.4.1.- | B3GNT3 | -
MAR08307 | GDP-L-fucose + nLc8Cer → fucgalacglc13galacglcgal14acglcgalgluside heparan sulfate + GDP + H+ | Golgi apparatus | 2.4.1.- | FUT9 | -
MAR08308 | fucgalacglc13galacglcgal14acglcgalgluside heparan sulfate + GDP-L-fucose → fucfucgalacglc13galacglcgal14acglcgalgluside heparan sulfate + GDP + H+ | Golgi apparatus | 2.4.1.- | FUT9 | -
MAR08309 | fucfucgalacglc13galacglcgal14acglcgalgluside heparan sulfate + GDP-L-fucose → fucfucfucgalacglc13galacglcgal14acglcgalgluside heparan sulfate + GDP + H+ | Golgi apparatus | 2.4.1.- | FUT9 | -
MAR08316 | nLc6Cer + UDP-N-acetylglucosamine → G00077 + H+ + UDP | Golgi apparatus | 2.4.1.150 | GCNT2 | - Closed in the default model.
MAR08317 | G00077 [Golgi apparatus] + UDP-galactose [Golgi apparatus] → H+ [cytosol] + iso-nLc8Cer [cytosol] + UDP [Golgi apparatus] | several | 2.4.1.- | B3GNT3 | - Closed in the default model.
UDP-GlcNac:Betagal Beta-1, 3-N-Acetylglucosaminyltransferase 3, Golgi Apparatus | G00077 + UDP-galactose → H+ + UDP + I-Antigen | Golgi apparatus | - | B3GNT3 | 10072769 Closed in the default model.
Galactoside 2-Alpha-L-Fucosyltransferase 1 | 2 GDP-L-fucose + I-Antigen → fucfucgalacglcgalacglcgal14acglcgalgluside heparan sulfate + 2 GDP + 2 H+ | Golgi apparatus | 2.4.1.69 | FUT1 | 2118655 Closed in the default model.
MAR08302 | fucfucgalacglcgalacglcgal14acglcgalgluside heparan sulfate + 2 UDP-galactose → galgalfucfucgalacglcgalacglcgal14acglcgalgluside heparan sulfate + 2 H+ + 2 UDP | Golgi apparatus | 2.4.1.40 | ABO | - Closed in the default model.
MAR08332 | GDP-L-fucose + nLc6Cer → GDP + H+ + V3Fuc-nLc6Cer | Golgi apparatus | 2.4.1.- | FUT9 | - Closed in the default model.
MAR08333 | GDP-L-fucose + V3Fuc-nLc6Cer → fucfuc132galacglcgal14acglcgalgluside heparan sulfate + GDP + H+ | Golgi apparatus | 2.4.1.- | FUT9 | - Closed in the default model.
MAR08334 | GDP-L-fucose + nLc6Cer → GDP + H+ + III3Fuc-nLc6Cer | Golgi apparatus | 2.4.1.- | FUT9 | - Closed in the default model.
MAR08337 | CMP-N-acetylneuraminate + nLc6Cer → CMP + H+ + VI3NeuAc-nLc6Cer | Golgi apparatus | 2.4.99.10 | ST3GAL6 | - Closed in the default model.
MAR08280 | GDP-L-fucose + lactoneotetraosylceramide → GDP + H+ + type II H glycolipid | Golgi apparatus | 2.4.1.69 | FUT1 or FUT2 | - Closed in the default model.
MAR08281 | type II H glycolipid + UDP-galactose → galfuc12gal14acglcgalgluside heparan sulfate + H+ + UDP | Golgi apparatus | 2.4.1.40 | ABO | - Closed in the default model.
MAR08284 | type II H glycolipid + UDP-N-acetyl-D-galactosamine → acgalfuc12gal14acglcgalgluside heparan sulfate + H+ + UDP | Golgi apparatus | 2.4.1.40 | ABO | - Closed in the default model.
MAR08285 | acgalfuc12gal14acglcgalgluside heparan sulfate + UDP-galactose → galacgalfuc12gal14acglcgalgluside heparan sulfate + H+ + UDP | Golgi apparatus | 2.4.1.- | B3GNT3 | - Closed in the default model.
MAR08286 | galacgalfuc12gal14acglcgalgluside heparan sulfate + GDP-L-fucose → GDP + H+ + type III H glycolipid | Golgi apparatus | 2.4.1.69 | FUT1 or FUT2 | - Closed in the default model.
MAR08288 | type III H glycolipid + UDP-N-acetyl-D-galactosamine → H+ + type III A glycolipid + UDP | Golgi apparatus | 2.4.1.40 | ABO | - Closed in the default model.
MAR08287 | GDP-L-fucose + type II H glycolipid → GDP + glycolipid + H+ | Golgi apparatus | 2.4.1.- | FUT9 | - Closed in the default model.
Alpha- (1, 3)-Fucosyltransferase | GDP-L-fucose + type II H glycolipid → GDP + H+ + Ley Glycolipid | Golgi apparatus | 2.4.1.152 | FUT9 | 10386598 Closed in the default model.
MAR08322 | GDP-L-fucose + lactoneotetraosylceramide → GDP + H+ + lacto-N-fucopentaosyl-III-ceramide | Golgi apparatus | 2.4.1.- | FUT9 | - Closed in the default model.
MAR08325 | CMP-N-acetylneuraminate + lactoneotetraosylceramide → CMP + H+ + sialyl-3-paragloboside | Golgi apparatus | 2.4.99.10 | ST3GAL6 | - Closed in the default model.
MAR08326 | GDP-L-fucose + sialyl-3-paragloboside → GDP + H+ + IV3NeuAc,III3Fuc-nLc4Cer | Golgi apparatus | 2.4.1.- | FUT9 | - Closed in the default model.
MAR08327 | CMP-N-acetylneuraminate + sialyl-3-paragloboside → 3,8-LD1 + CMP + H+ | Golgi apparatus | 2.4.99.- | ST8SIA5 | - Closed in the default model.